Taurine and hypotaurine metabolism - Burkholderia thailandensis 2002721643
KEGG pathway bthl00430
Organism: Burkholderia thailandensis 2002721643 (Prokaryotes > Bacteria > Betaproteobacteria > Burkholderia)
Derived from the reference map by orthology, which does not show that the pathway is active here.
Class: Metabolism > Metabolism of other amino acids

Phosphate acetyltransferase-acetate kinase pathway, acetyl-CoA => acetate (module M00579, complete in this genome):
1) Acetyl-CoA <=> Acetyl phosphate. Acetyl-CoA + Orthophosphate <=> CoA + Acetyl phosphate (R00230, EC 2.3.1.8). Catalysed by phosphate acetyltransferase: BG87_5542.
2) Acetyl phosphate <=> Acetate. ATP + Acetate <=> ADP + Acetyl phosphate (R00315, EC 2.7.2.1). Catalysed by acetate kinase: ackA (BG87_5541).

Further reactions:
- Taurine => 5-L-Glutamyl-taurine. (5-L-Glutamyl)-peptide + Taurine <=> Peptide + 5-L-Glutamyl-taurine (R01687, EC 2.3.2.2). Catalysed by gamma-glutamyltranspeptidase / glutathione hydrolase: BG87_153, BG87_3290, ggt (BG87_3875).
- Taurine => Aminoacetaldehyde + Sulfite. Taurine + 2-Oxoglutarate + Oxygen <=> Sulfite + Aminoacetaldehyde + Succinate + CO2 (R05320, EC 1.14.11.17). Catalysed by taurine dioxygenase: BG87_3541.
- L-Alanine <=> Pyruvate. L-Alanine + NAD+ + H2O <=> Pyruvate + Ammonia + NADH + H+ (R00396, EC 1.4.1.1). Catalysed by alanine dehydrogenase: ald (BG87_3665).

Compounds on the reference map, across all species:
Pyruvate; Acetyl-CoA; L-Glutamate; 2-Oxoglutarate; Acetate; L-Alanine; Acetaldehyde; Sulfite; L-Cysteine; Acetyl phosphate; Taurine; L-Cysteate; Hypotaurine; Sulfoacetaldehyde; 3-Sulfino-L-alanine; Cysteamine; Taurocyamine; N-Phosphotaurocyamine; Taurocholate; 2-Hydroxyethanesulfonate; 5-L-Glutamyl-taurine; Aminoacetaldehyde; Sulfoacetate; Sulfoacetyl-CoA

Modules complete in this genome:
- Phosphate acetyltransferase-acetate kinase pathway, acetyl-CoA => acetate (M00579)

Related pathways:
- Cysteine and methionine metabolism; Cyanoamino acid metabolism; Glutathione metabolism; Pyruvate metabolism; Sulfur metabolism
